R_gnavus (DriesClose/Validation-PaRMMoSaHN): heterolactic fermentation
Organism: an organism or community that the file does not name
48 reactions and 24 genes.

reaction | equation | compartment | EC | gene rule | PMID
ATP:D-glucose 6-phosphotransferase | D-Glucose + ATP => H+ + ADP + D-glucose-6-phosphate | cytosol | 2.7.1.1, 2.7.1.2 | BPNJPA_02350 or BPNJPA_04840 | -
D-glucose-6-phosphate aldose-ketose-isomerase | D-glucose-6-phosphate <=> D-fructose-6-phosphate | cytosol | 5.3.1.9 | BPNJPA_03435 | -
beta-D-Glucose 6-phosphate ketol-isomerase | beta-D-Glucose 6-phosphate <=> D-fructose-6-phosphate | cytosol | 5.3.1.9 | BPNJPA_03435 | -
alpha-D-Glucose 6-phosphate ketol-isomerase | D-glucose-6-phosphate <=> beta-D-Glucose 6-phosphate | cytosol | 5.3.1.9 | BPNJPA_03435 | -
2-phospho-D-glycerate hydro-lyase (phosphoenolpyruvate-forming) | 2-Phospho-D-glycerate <=> H2O + Phosphoenolpyruvate | cytosol | 4.2.1.11 | BPNJPA_06610 or BPNJPA_13120 | -
ATP:pyruvate 2-O-phosphotransferase | H+ + ADP + Phosphoenolpyruvate => Pyruvate + ATP | cytosol | 2.7.1.40 | BPNJPA_08920 | -
(S)-Lactate:NAD+ oxidoreductase | NAD + L-Lactate <=> H+ + Pyruvate + NADH | cytosol | 1.1.1.27 | BPNJPA_02270 | -
(R)-Lactate:NAD+ oxidoreductase | NAD + D-Lactate <=> H+ + Pyruvate + NADH | cytosol | 1.1.1.28 | BPNJPA_10675 | -
GTP:pyruvate 2-O-phosphotransferase | H+ + Phosphoenolpyruvate + GDP => Pyruvate + GTP | cytosol | 2.7.1.40 | BPNJPA_08920 | -
CTP:pyruvate 2-O-phosphotransferase | H+ + Phosphoenolpyruvate + CDP => Pyruvate + CTP | cytosol | 2.7.1.40 | BPNJPA_08920 | -
UTP:pyruvate 2-O-phosphotransferase | H+ + UDP + Phosphoenolpyruvate => Pyruvate + UTP | cytosol | 2.7.1.40 | BPNJPA_08920 | -
ITP:pyruvate 2-O-phosphotransferase | H+ + Phosphoenolpyruvate + IDP => Pyruvate + ITP | cytosol | 2.7.1.40 | BPNJPA_08920 | -
dATP:pyruvate 2-O-phosphotransferase | H+ + Phosphoenolpyruvate + dADP => Pyruvate + dATP | cytosol | 2.7.1.40 | BPNJPA_08920 | -
dGTP:pyruvate 2-O-phosphotransferase | H+ + Phosphoenolpyruvate + dGDP => Pyruvate + dGTP | cytosol | 2.7.1.40 | BPNJPA_08920 | -
NTP:pyruvate O2-phosphotransferase | H+ + Phosphoenolpyruvate + NDP => Pyruvate + NTP | cytosol | 2.7.1.40 | BPNJPA_08920 | -
Ethanol:NAD+ oxidoreductase | NAD + Ethanol <=> H+ + NADH + Acetaldehyde | cytosol | 1.1.1.1 | BPNJPA_00800 | -
acetaldehyde:NAD+ oxidoreductase (CoA-acetylating) | NAD + CoA + Acetaldehyde <=> H+ + NADH + Acetyl-CoA | cytosol | 1.2.1.10 | BPNJPA_12530 | -
acetyl-CoA:phosphate acetyltransferase | Phosphate + Acetyl-CoA <=> CoA + Acetylphosphate | cytosol | 2.3.1.8 | BPNJPA_08640 | -
ATP:D-fructose 6-phosphotransferase | ATP + D-Fructose => H+ + ADP + D-fructose-6-phosphate | cytosol | 2.7.1.4 | BPNJPA_13445 | -
Glycerol:NAD+ oxidoreductase | NAD + Glycerol <=> H+ + NADH + D-Glyceraldehyde | cytosol | 1.1.1.1 | BPNJPA_00280 or BPNJPA_00800 or BPNJPA_09320 or BPNJPA_12300 | -
D-Glyceraldehyde-3-phosphate:NAD+ oxidoreductase(phosphorylating) | Phosphate + NAD + Glyceraldehyde3-phosphate <=> H+ + NADH + 1,3-Bisphospho-D-glycerate | cytosol | 1.2.1.12 | BPNJPA_06115 | -
ATP:3-phospho-D-glycerate 1-phosphotransferase | 3-Phosphoglycerate + ATP <=> ADP + 1,3-Bisphospho-D-glycerate | cytosol | 2.7.2.3 | BPNJPA_06120 | -
butanal:NAD+ oxidoreductase (CoA-acylating) | NAD + CoA + Butanal <=> H+ + NADH + Butyryl-CoA | cytosol | 1.2.1.57 | BPNJPA_00800 or BPNJPA_12530 | -
2,3-bisphospho-D-glycerate 2-phosphohydrolase | H2O + DPG => Phosphate + 2 H+ + 3-Phosphoglycerate | cytosol | 5.4.2.11, 3.1.3.13 | - | -
2-Phospho-D-glycerate 2,3-phosphomutase | 2-Phospho-D-glycerate <=> 3-Phosphoglycerate | cytosol | 5.4.2.12 | BPNJPA_06155 | -
D-Ribulose-5-phosphate 3-epimerase | D-Ribulose5-phosphate <=> D-Xylulose5-phosphate | cytosol | 5.1.3.1 | BPNJPA_04385 or BPNJPA_15505 | -
ATP:beta-D-glucose 6-phosphotransferase | beta-D-Glucose + ATP => H+ + ADP + beta-D-Glucose 6-phosphate | cytosol | 2.7.1.1, 2.7.1.2 | BPNJPA_02350 or BPNJPA_04840 | -
Retinol:NAD+ oxidoreductase | NAD + Retinol <=> H+ + NADH + Retinal | cytosol | 1.1.1.1 | BPNJPA_00800 | -
Propane-1,3-diol:NAD+ 1-oxidoreductase | H+ + NADH + Propanal <=> NAD + Optal | cytosol | 1.1.1.1 | BPNJPA_00800 or BPNJPA_01710 or BPNJPA_07535 or BPNJPA_09015 or BPNJPA_12475 | -
Phenylethylalcohol:NAD+ oxidoreductase | NAD + 2-phenylethanol <=> H+ + NADH + alpha-Tolualdehyde | cytosol | 1.1.1.1 | BPNJPA_00800 | -
3-Mercaptolactate:NAD+ oxidoreductase | NAD + 3-Mercaptolactate <=> H+ + NADH + Mercaptopyruvate | cytosol | 1.1.1.27 | BPNJPA_02270 | -
3-Phospho-D-erythronate hydro-lyase | 3-Phospho-D-erythronate <=> H2O + Phosphoenol-4-deoxy-3-tetrulosonate | cytosol | 4.2.1.11 | BPNJPA_06610 or BPNJPA_13120 | -
4-Hydroxyphenylethanol:NAD+ oxidoreductase | NAD + Tyrosol <=> H+ + NADH + 4-Hydroxyphenylacetaldehyde | cytosol | 1.1.1.1 | BPNJPA_00800 | -
rxn03282 | NAD + 5beta-Cholestane-3alpha,7alpha,26-triol <=> H+ + NADH + 3alpha,7alpha-Dihydroxy-5beta-cholestan-26-al | cytosol | 1.1.1.1 | BPNJPA_00800 | -
3,4-Dihydroxyphenylethyleneglycol:NAD+ oxidoreductase | NAD + 3,4-Dihydroxyphenylethyleneglycol <=> H+ + NADH + 3,4-Dihydroxymandelaldehyde | cytosol | 1.1.1.1 | BPNJPA_00800 | -
3-Methylbutanol:NAD(P) oxidoreductase | NAD + Isoamyl alcohol <=> H+ + NADH + 3-Methylbutanal | cytosol | 1.1.1.1 | BPNJPA_00800 | -
1-hydroxymethylnaphthalene:NAD+ oxidoreductase | NAD + 1-Naphthalenemethanol <=> H+ + NADH + 1-Naphthaldehyde | cytosol | 1.1.1.1 | BPNJPA_00800 | -
(2-naphthyl)methanol:NAD+ oxidoreductase | NAD + (2-Naphthyl)methanol <=> H+ + NADH + 2-Naphthaldehyde | cytosol | 1.1.1.1 | BPNJPA_00800 | -
Trichloroethanol:NAD+ oxidoreductase | H+ + NADH + Chloral hydrate => H2O + NAD + Trichloroethanol | cytosol | 1.1.1.1 | BPNJPA_00800 | -
alcophosphamide:NAD+ oxidoreductase | H+ + NADH + Aldophosphamide <=> NAD + Alcophosphamide | cytosol | 1.1.1.1 | BPNJPA_00800 | -
2-phenyl-1,3-propanediol monocarbamate:NAD+ oxidoreductase | NAD + 2-Phenyl-1,3-propanediol monocarbamate <=> H+ + NADH + 3-Carbamoyl-2-phenylpropionaldehyde | cytosol | 1.1.1.1 | BPNJPA_00800 | -
4-hydroxy-5-phenyltetrahydro-1,3-oxazin-2-one:NAD+ oxidoreductase | NAD + 4-Hydroxy-5-phenyltetrahydro-1,3-oxazin-2-one <=> H+ + NADH + 5-Phenyl-1,3-oxazinane-2,4-dione | cytosol | 1.1.1.1 | BPNJPA_00800 | -
trans-3-Chloro-2-propene-1-ol:NAD+ oxidoreductase | NAD + trans-3-Chloro-2-propene-1-ol <=> H+ + NADH + 3-Chloroallyl aldehyde | cytosol | 1.1.1.1 | BPNJPA_00800 | -
cis-3-Chloro-2-propene-1-ol:NAD+ oxidoreductase | NAD + cis-3-Chloro-2-propene-1-ol <=> H+ + NADH + cis-3-Chloroallyl aldehyde | cytosol | 1.1.1.1 | BPNJPA_00800 | -
ATP:D-fructose 6-phosphotransferase | ATP + D-Fructose => H+ + ADP + 6-O-phosphonato-beta-D-fructofuranose | cytosol | 2.7.1.4 | BPNJPA_13445 | -
alpha-D-Glucose 6-phosphate ketol-isomerase | 6-O-phosphonato-alpha-D-glucopyranose <=> 6-O-phosphonato-beta-D-fructofuranose | cytosol | 5.3.1.9 | BPNJPA_03435 | -
ATP:alpha-D-glucose 6-phosphotransferase | ATP + ALPHA-D-GLUCOSE => H+ + ADP + 6-O-phosphonato-alpha-D-glucopyranose | cytosol | 2.7.1.1, 2.7.1.2 | BPNJPA_02350 or BPNJPA_04840 | -
ATP:D-fructose 6-phosphotransferase | ATP + FRUCTOSE => H+ + ADP + 6-O-phosphonato-beta-D-fructofuranose | cytosol | 2.7.1.4 | BPNJPA_13445 | -